Path2Models BMID000000140224: Starch and sucrose metabolism
Organism: Polynucleobacter necessarius subsp. asymbioticus (strain DSM 18221 / CIP 109841 / QLW-P1DMWA-1)
6 reactions and 6 genes.
The model assigns no subsystems; reactions are grouped by the KEGG pathway of their KEGG reaction, so a group may be only a fragment of its pathway. Arrows are two-way because the pipeline did not curate directions.

1. alpha-D-Glucose 6-phosphate ketol-isomerase (MNXR35757_i), EC 5.3.1.9
   beta-D-fructofuranose 6-phosphate(2-) <=> alpha-D-glucose 6-phosphate(2-)  (intracellular)
   Genes: pgi
   KEGG R02740

2. alpha-D-Glucose 1-phosphate 1,6-phosphomutase (MNXR34277_i), EC 5.4.2.10, 5.4.2.2, 5.4.2.5, 5.4.2.6, 5.4.2.8
   alpha-D-glucose 6-phosphate(2-) <=> alpha-D-glucose 1-phosphate(2-)  (intracellular)
   Genes: PNUC_RS05710
   KEGG R00959

3. UTP:alpha-D-glucose-1-phosphate uridylyltransferase (MNXR37123_i), EC 2.7.7.9
   H(+) + diphosphate(3-) + UDP-D-glucose(2-) <=> H(+) + UTP (3-) + alpha-D-glucose 1-phosphate(2-)  (intracellular)
   Genes: galU
   KEGG R00289

4. UDP-glucose:NAD+ 6-oxidoreductase (MNXR24865_i), EC 1.1.1.22
   H2O + UDP-D-glucose(2-) + 2 NAD(+) <=> 3 H(+) + 2 NADH(2-) + UDP-alpha-D-glucuronate(3-)  (intracellular)
   Genes: PNUC_RS02625
   KEGG R00286

5. 1,4-(1,3;1,4)-beta-D-Glucan 4-glucanohydrolase (MNXR35779_i), EC 3.2.1.4, 3.2.1.91
   H2O + Cellulose <=> cellobiose + Cellulose  (intracellular)
   Genes: PNUC_RS06135
   KEGG R02886

6. UDP-glucose:glycogen 4-alpha-D-glucosyltransferase (MNXR59419_i), EC 2.4.1.12
   UDP + Cellulose <=> UDP-D-glucose(2-) + Cellulose  (intracellular)
   Genes: PNUC_RS06155
   KEGG R02889, R06023